Cysteine and methionine metabolism in Gynuella sunshinyii YC6258
Subsystem of KBase model GCF_000940805.1, a genome-scale metabolic model of Gynuella sunshinyii YC6258. It holds 15 reactions and 21 genes.
The model file names no subsystems; reactions are grouped by the subsystem or pathway that their identifiers have in BiGG, VMH, KEGG or MetaCyc, so a group may be only a fragment of its pathway.

1. acetyl-CoA:L-serine O-acetyltransferase (rxn00423_c0), EC 2.3.1.30
   Acetyl-CoA + L-Serine → CoA + O-Acetyl-L-serine  (cytosol)
   Genes: YC6258_RS18145 and YC6258_RS08795

2. O3-acetyl-L-serine:hydrogen-sulfide 2-amino-2-carboxyethyltransferase (rxn00649_c0), EC 2.5.1.47, 2.5.1.65
   H2S + O-Acetyl-L-serine → Acetate + L-Cysteine  (cytosol)
   Genes: YC6258_RS01950 or (YC6258_RS01890 and YC6258_RS11115)

3. L-Cysteine hydrogen-sulfide-lyase (deaminating; pyruvate-forming) (rxn00566_c0), EC 4.1.99.1, 4.4.1.1, 4.4.1.28
   H2O + L-Cysteine → NH3 + Pyruvate + H+ + H2S  (cytosol)
   Genes: YC6258_RS13825

4. O4-succinyl-L-homoserine:hydrogen sulfide S-(3-amino-3-carboxypropyl)transferase (rxn05957_c0), EC 2.5.1.-, 2.5.1.48
   H2S + O-Succinyl-L-homoserine → Succinate + Homocysteine  (cytosol)
   Genes: YC6258_RS01215 and YC6258_RS05370 and YC6258_RS14235

5. S-Adenosyl-L-methionine:L-homocysteine S-methyltransferase (rxn00452_c0), EC 2.1.1.10
   S-Adenosyl-L-methionine + Homocysteine → S-Adenosyl-homocysteine + L-Methionine + H+  (cytosol)
   Genes: YC6258_RS21440

6. S-Adenosyl-L-homocysteine hydrolase (rxn00141_c0), EC 3.3.1.1
   H2O + S-Adenosyl-homocysteine ⇌ Homocysteine + Adenosine  (cytosol)
   Genes: YC6258_RS02205 and YC6258_RS02075 and YC6258_RS02095

7. 5-Methyltetrahydropteroyltri-L-glutamate:L-homocysteine S-methyltransferase (rxn03052_c0), EC 2.1.1.14
   Homocysteine + 5-Methyltetrahydropteroyltri-L-glutamate ⇌ L-Methionine + Tetrahydropteroyltri-L-glutamate  (cytosol)
   Genes: YC6258_RS12765 and YC6258_RS00545

8. ATP:L-methionine S-adenosyltransferase (rxn00126_c0), EC 2.5.1.6
   H2O + ATP + L-Methionine → Phosphate + PPi + S-Adenosyl-L-methionine + H+  (cytosol)
   Genes: YC6258_RS02200

9. S-adenosyl-L-methionine carboxy-lyase [(5-deoxy-5-adenosyl)(3-aminopropyl)methylsulfonium-forming] (rxn00127_c0), EC 4.1.1.50
   S-Adenosyl-L-methionine + H+ → CO2 + S-Adenosylmethioninamine  (cytosol)
   Genes: YC6258_RS19560

10. S-Adenosylmethioninamine:putrescine 3-aminopropyltransferase (rxn01406_c0), EC 2.5.1.16
   Putrescine + S-Adenosylmethioninamine → H+ + 5-Methylthioadenosine + Spermidine  (cytosol)
   Genes: YC6258_RS00670

11. L-methionine:oxidized-thioredoxin S-oxidoreductase (rxn06077_c0), EC 1.8.4.13, 1.8.4.14
   H2O + L-Methionine + trdox ⇌ L-Methionine S-oxide + trdrd  (cytosol)
   Genes: YC6258_RS06790

12. O-acetyl-L-homoserine acetate-lyase (L-homocysteine forming) (rxn06078_c0)
   H2S2O3 + O-Acetyl-L-homoserine + trdrd → Acetate + H+ + Sulfite + Homocysteine + trdox  (cytosol)
   Genes: YC6258_RS14235 and YC6258_RS01215 and YC6258_RS05370

13. 5-Methyltetrahydrofolate:L-homocysteine S-methyltransferase (rxn00693_c0), EC 2.1.1.13
   Homocysteine + 5-Methyltetrahydrofolate ⇌ L-Methionine + Tetrahydrofolate  (cytosol)
   Genes: YC6258_RS14260

14. O-acetyl-L-homoserine:hydrogen sulfide S-(3-amino-3-carboxypropyl)transferase (rxn00952_c0), EC 2.5.1.49, 4.2.99.10
   H2S + O-Acetyl-L-homoserine → Acetate + Homocysteine  (cytosol)
   Genes: YC6258_RS01215 and YC6258_RS05370 and YC6258_RS14235

15. Acetyl-CoA:L-homoserine O-acetyltransferase (rxn01303_c0), EC 2.3.1.31
   Acetyl-CoA + L-Homoserine → CoA + O-Acetyl-L-homoserine  (cytosol)
   Genes: YC6258_RS03770

Genes: YC6258_RS18145, YC6258_RS08795, YC6258_RS21440, YC6258_RS01950, YC6258_RS01890, YC6258_RS11115, YC6258_RS01215, YC6258_RS05370, YC6258_RS14235, YC6258_RS12765, YC6258_RS00545, YC6258_RS13825, YC6258_RS02200, YC6258_RS06790, YC6258_RS03770, YC6258_RS14260, YC6258_RS00670, YC6258_RS02205, YC6258_RS02075, YC6258_RS02095, YC6258_RS19560